# Metabolic pathways - Flagellimonas maritima (part 5 of 7)
KEGG pathway spon01100
Organism: Flagellimonas maritima (Prokaryotes > Bacteria > Bacteroidota > Flagellimonas)
Projected from a reference pathway through KEGG orthologs, so not all of it need apply to this organism.

## Further reactions
D-Xylulose <=> D-Xylulose 5-phosphate. ATP + D-Xylulose <=> ADP + D-Xylulose 5-phosphate (R01639, EC 2.7.1.17). Catalysed by xylulokinase: xylB (HME9304_00649).
Cob(II)yrinate a,c diamide <=> Adenosyl cobyrinate a,c diamide. 2 ATP + 2 Cob(II)yrinate a,c diamide + [Reduced NADPH---hemoprotein reductase] <=> 2 Triphosphate + 2 Adenosyl cobyrinate a,c diamide + [Oxidized NADPH---hemoprotein reductase] (R12184, EC 2.5.1.17). Catalysed by cob(I)alamin adenosyltransferase: mmaB (HME9304_00364).
2-Hydroxy-6-ketononatrienedioate <=> 2-Hydroxy-2,4-pentadienoate. 2-Hydroxy-6-ketononatrienedioate + H2O <=> 2-Hydroxy-2,4-pentadienoate + Fumarate (R06789, EC 3.7.1.14). Catalysed by 2-hydroxy-6-oxonona-2,4-dienedioate hydrolase: dmpD (HME9304_02295).
(GlcA)2 (GlcN)1 (GlcNAc)1 (LIdoA)1 (S)4 <=> (GlcA)2 (GlcN)1 (GlcNAc)1 (LIdoA)1 (S)3. G13034 + H2O <=> G13035 + Sulfate (R07812, EC 3.1.6.13). Catalysed by iduronate 2-sulfatase: HME9304_00667.
(GlcA)2 (GlcN)1 (GlcNAc)1 (S)3 <=> (GlcA)2 (GlcN)1 (GlcNAc)1 (S)2. G13036 + H2O <=> G13037 + Sulfate (R07814, EC 3.10.1.1). Catalysed by N-sulfoglucosamine sulfohydrolase: HME9304_00652, HME9304_00655.
(GlcA)2 (GlcNAc)1 (S)1 <=> (GlcA)1 (GlcNAc)1 (S)1. G13040 + H2O <=> G09660 + D-Glucuronate (R07818, EC 3.2.1.31). Catalysed by beta-glucuronidase: HME9304_00653.
Phenylacetyl-CoA <=> 2-(1,2-Epoxy-1,2-dihydrophenyl)acetyl-CoA. Phenylacetyl-CoA + Oxygen + NADPH + H+ <=> 2-(1,2-Epoxy-1,2-dihydrophenyl)acetyl-CoA + H2O + NADP+ (R09838, EC 1.14.13.149). Catalysed by ring-1,2-phenylacetyl-CoA epoxidase subunit PaaE: HME9304_01568.
(3S)-3-Hydroxyadipyl-CoA <=> 3-Oxoadipyl-CoA. (3S)-3-Hydroxyadipyl-CoA + NAD+ <=> 3-Oxoadipyl-CoA + NADH + H+ (R06941, EC 1.1.1.157). Catalysed by 3-hydroxybutyryl-CoA dehydrogenase: paaH (HME9304_03390).
3-Oxoadipyl-CoA <=> Succinyl-CoA. Succinyl-CoA + Acetyl-CoA <=> CoA + 3-Oxoadipyl-CoA (R00829, EC 2.3.1.16). Catalysed by acetyl-CoA acyltransferase: fadA.
Coproporphyrin III <=> Fe-coproporphyrin III. Fe-coproporphyrin III + 2 H+ <=> Coproporphyrin III + Fe2+ (R11329, EC 4.99.1.9). Catalysed by protoporphyrin/coproporphyrin ferrochelatase: hemH.
(Z)-But-2-ene-1,2,3-tricarboxylate <=> (2S,3R)-3-Hydroxybutane-1,2,3-tricarboxylate. (2S,3R)-3-Hydroxybutane-1,2,3-tricarboxylate <=> (Z)-But-2-ene-1,2,3-tricarboxylate + H2O (R04425, EC 4.2.1.99). Catalysed by aconitate hydratase A / 2-methylisocitrate dehydratase: acnA.
L-Leucine <=> 4-Methyl-2-oxopentanoate. L-Leucine + 2-Oxoglutarate <=> 4-Methyl-2-oxopentanoate + L-Glutamate (R01090, EC 2.6.1.42). Catalysed by branched-chain amino acid aminotransferase: ilvE, HME9304_02910.
4-Methyl-2-oxopentanoate + Thiamin diphosphate <=> 3-Methyl-1-hydroxybutyl-ThPP + CO2 (R07601, EC 1.2.4.4). Catalysed by 2-oxoisovalerate dehydrogenase E1 component: HME9304_03197.
3-Methyl-1-hydroxybutyl-ThPP + Enzyme N6-(lipoyl)lysine <=> [Dihydrolipoyllysine-residue (2-methylpropanoyl)transferase] S-(3-methylbutanoyl)dihydrolipoyllysine + Thiamin diphosphate (R07602, EC 1.2.4.4). Catalysed by 2-oxoisovalerate dehydrogenase E1 component: HME9304_03197.
3-Methylcrotonyl-CoA <=> 3-Methylglutaconyl-CoA. ATP + 3-Methylcrotonyl-CoA + HCO3- <=> ADP + Orthophosphate + 3-Methylglutaconyl-CoA (R04138, EC 6.4.1.4). Catalysed by 3-methylcrotonyl-CoA carboxylase beta subunit: HME9304_02965.
(S)-3-Hydroxy-3-methylglutaryl-CoA <=> Acetoacetate. (S)-3-Hydroxy-3-methylglutaryl-CoA <=> Acetyl-CoA + Acetoacetate (R01360, EC 4.1.3.4). Catalysed by hydroxymethylglutaryl-CoA lyase: hmgL (HME9304_00422).
D-Glyceraldehyde 3-phosphate + Pyruvate <=> 1-Deoxy-D-xylulose 5-phosphate. Pyruvate + D-Glyceraldehyde 3-phosphate <=> 1-Deoxy-D-xylulose 5-phosphate + CO2 (R05636, EC 2.2.1.7). Catalysed by 1-deoxy-D-xylulose-5-phosphate synthase: HME9304_01731.
Oxaloacetate <=> L-Aspartate. L-Aspartate + 2-Oxoglutarate <=> Oxaloacetate + L-Glutamate (R00355, EC 2.6.1.1). Catalysed by aspartate aminotransferase: aspB, HME9304_02410.
(6Z,9Z,12Z,15Z,18Z,21Z)-Tetracosahexaenoyl-CoA => (2E,6Z,9Z,12Z,15Z,18Z,21Z)-Tetracosaheptaenoyl-CoA. (6Z,9Z,12Z,15Z,18Z,21Z)-Tetracosahexaenoyl-CoA + Oxygen <=> (2E,6Z,9Z,12Z,15Z,18Z,21Z)-Tetracosaheptaenoyl-CoA + Hydrogen peroxide (R07934, EC 1.3.3.6). Catalysed by acyl-CoA oxidase: HME9304_02116.
(6Z,9Z,12Z,15Z,18Z)-Tetracosapentaenoyl-CoA => (2E,6Z,9Z,12Z,15Z,18Z)-Tetracosahexaenoyl-CoA. (6Z,9Z,12Z,15Z,18Z)-Tetracosapentaenoyl-CoA + Oxygen <=> (2E,6Z,9Z,12Z,15Z,18Z)-Tetracosahexaenoyl-CoA + Hydrogen peroxide (R07950, EC 1.3.3.6). Catalysed by acyl-CoA oxidase: HME9304_02116.
Anthraniloyl-CoA <=> 2-Methylquinolin-4-ol. Anthraniloyl-CoA + 2 Malonyl-CoA <=> 2-Methylquinolin-4-ol + 3 CO2 + 3 CoA (R12049, EC 2.3.1.-). Catalysed by acyl carrier protein: HME9304_01350, HME9304_03188.
Indoleglycerol phosphate <=> Indole. Indoleglycerol phosphate <=> Indole + D-Glyceraldehyde 3-phosphate (R02340, EC 4.2.1.20). Catalysed by tryptophan synthase alpha chain: trpA; tryptophan synthase beta chain: trpB.
Nitrous oxide <=> Nitrogen. Nitrogen + 2 Ferricytochrome c + H2O <=> Nitrous oxide + 2 Ferrocytochrome c + 2 H+ (R02804, EC 1.7.2.4). Catalysed by nitrous-oxide reductase: nosZ (HME9304_02720).
Acetate <=> Acetyl-CoA. ATP + Acetate + CoA <=> AMP + Diphosphate + Acetyl-CoA (R00235, EC 6.2.1.1). Catalysed by acetyl-CoA synthetase: acsS (HME9304_02902).
5,10-Methylenetetrahydrofolate <=> 5-Methyltetrahydrofolate. 5-Methyltetrahydrofolate + NAD+ <=> 5,10-Methylenetetrahydrofolate + NADH + H+ (R07168, EC 1.5.1.54). Catalysed by methylenetetrahydrofolate reductase (NADH): metF (HME9304_02261).
2-Oxo-3-hydroxy-4-phosphobutanoate <=> O-Phospho-4-hydroxy-L-threonine. O-Phospho-4-hydroxy-L-threonine + 2-Oxoglutarate <=> 2-Oxo-3-hydroxy-4-phosphobutanoate + L-Glutamate (R05085, EC 2.6.1.52). Catalysed by phosphoserine aminotransferase: serC.
3-Amino-2-oxopropyl phosphate <=> Pyridoxine phosphate. 3-Amino-2-oxopropyl phosphate + 1-Deoxy-D-xylulose 5-phosphate <=> Pyridoxine phosphate + Orthophosphate + 2 H2O (R05838, EC 2.6.99.2). Catalysed by pyridoxine 5-phosphate synthase: pdxJ (HME9304_02204).
Pyridoxine phosphate <=> Pyridoxal phosphate. Pyridoxine phosphate + Oxygen <=> Hydrogen peroxide + Pyridoxal phosphate (R00278, EC 1.4.3.5). Catalysed by pyridoxamine 5'-phosphate oxidase: pdxH (HME9304_02698).
D-Glyceraldehyde 3-phosphate <=> 3-Phospho-D-glycerate. D-Glyceraldehyde 3-phosphate + NADP+ + H2O <=> 3-Phospho-D-glycerate + NADPH + H+ (R01058, EC 1.2.1.9). Catalysed by glyceraldehyde-3-phosphate dehydrogenase (NADP+): gapN (HME9304_03291).
IMP <=> Inosine. IMP + H2O <=> Inosine + Orthophosphate (R01126, EC 3.1.3.5). Catalysed by 5'-nucleotidase: HME9304_03413; 5'/3'-nucleotidase: surE.
AMP <=> Adenosine. AMP + H2O <=> Adenosine + Orthophosphate (R00183, EC 3.1.3.5). Catalysed by 5'-nucleotidase: HME9304_03413; 5'/3'-nucleotidase: surE.
Inosine <=> Hypoxanthine. Inosine + Orthophosphate <=> Hypoxanthine + alpha-D-Ribose 1-phosphate (R01863, EC 2.4.2.1). Catalysed by purine-nucleoside phosphorylase: punA.
Thiamin monophosphate <=> Thiamine. Thiamin monophosphate + H2O <=> Thiamine + Orthophosphate (R02135, EC 3.1.3.100). Catalysed by ribosome biogenesis GTPase / thiamine phosphate phosphatase: rsgA (HME9304_02275).
L-Tryptophan <=> Tryptamine. L-Tryptophan <=> Tryptamine + CO2 (R00685, EC 4.1.1.105, 4.1.1.28). Catalysed by aromatic-L-amino-acid/L-tryptophan decarboxylase: HME9304_02265.
2-trans,6-trans-Farnesal <=> Farnesoic acid. 2-trans,6-trans-Farnesal + NAD+ + H2O <=> Farnesoic acid + NADH + H+ (R08146, EC 1.2.1.3). Catalysed by aldehyde dehydrogenase (NAD+): feaB.
3-Ureidopropionate <=> beta-Alanine. 3-Ureidopropionate + H2O <=> beta-Alanine + CO2 + Ammonia (R00905, EC 3.5.1.6). Catalysed by beta-ureidopropionase / N-carbamoyl-L-amino-acid hydrolase: HME9304_02575.
(R)-3-Ureidoisobutyrate <=> (R)-3-Amino-2-methylpropanoate. (R)-3-Ureidoisobutyrate + H2O <=> (R)-3-Amino-2-methylpropanoate + CO2 + Ammonia (R04666, EC 3.5.1.6). Catalysed by beta-ureidopropionase / N-carbamoyl-L-amino-acid hydrolase: HME9304_02575.
ADP-glucose <=> Amylose. ADP-glucose + Amylose <=> ADP + Amylose (R02421, EC 2.4.1.21). Catalysed by starch synthase: glgA (HME9304_00774), HME9304_01204.
Amylose <=> Starch (R02110, EC 2.4.1.18). Catalysed by 1,4-alpha-glucan branching enzyme: glgB (HME9304_02681).
L-Threonine <=> 2-Oxobutanoate. L-Threonine <=> 2-Oxobutanoate + Ammonia (R00996, EC 4.3.1.19). Catalysed by threonine dehydratase: HME9304_03292.
(Gal)1 (GlcNAc)2 (S)1 <=> (Gal)1 (GlcNAc)1 (S)1. G13074 + H2O <=> G01391 + N-Acetyl-D-glucosamine (R07809, EC 3.2.1.52). Catalysed by hexosaminidase: HME9304_00389.
(Gal)1 (GlcNAc)2 (S)2 <=> (Gal)1 (GlcNAc)1 (S)1. G13073 + H2O <=> G01391 + N-Acetyl-D-glucosamine 6-sulfate (R07810, EC 3.2.1.52). Catalysed by hexosaminidase: HME9304_00389.
L-Cystathionine <=> L-Cysteine. L-Cystathionine + H2O <=> L-Cysteine + Ammonia + 2-Oxobutanoate (R01001, EC 4.4.1.1). Catalysed by cystathionine gamma-lyase: metC (HME9304_01273).
7,8-Dihydroneopterin 3'-triphosphate <=> 6-Pyruvoyltetrahydropterin. 7,8-Dihydroneopterin 3'-triphosphate <=> 6-Pyruvoyltetrahydropterin + Triphosphate (R04286, EC 4.2.3.12). Catalysed by 6-pyruvoyltetrahydropterin/6-carboxytetrahydropterin synthase: queD, HME9304_02498.
L-Serine <=> O-Acetyl-L-serine. L-Serine + Acetyl-CoA <=> O-Acetyl-L-serine + CoA (R00586, EC 2.3.1.30). Catalysed by serine O-acetyltransferase: cysE (HME9304_03090).
L-Tyrosine <=> Tyramine. L-Tyrosine <=> Tyramine + CO2 (R00736, EC 4.1.1.28). Catalysed by aromatic-L-amino-acid/L-tryptophan decarboxylase: HME9304_02265.
Ammonia <=> L-Glutamine. ATP + L-Glutamate + Ammonia <=> ADP + Orthophosphate + L-Glutamine (R00253, EC 6.3.1.2). Catalysed by glutamine synthetase: glnA (HME9304_00485), HME9304_00486.
(2R)-3-Sulfolactate <=> 3-Sulfopyruvate. (2R)-3-Sulfolactate + NAD+ <=> 3-Sulfopyruvate + NADH + H+ (R07136, EC 1.1.1.37). Catalysed by malate dehydrogenase: HME9304_00562.
N-Acetylornithine <=> L-Ornithine. N-Acetylornithine + H2O <=> Acetate + L-Ornithine (R00669, EC 3.5.1.16). Catalysed by acetylornithine deacetylase: argE, HME9304_01041.
L-Arginine <=> L-Ornithine + Urea. L-Arginine + H2O <=> L-Ornithine + Urea (R00551, EC 3.5.3.1). Catalysed by arginase: rocF (HME9304_00113).
Sedoheptulose 7-phosphate <=> D-glycero-beta-D-manno-Heptose 7-phosphate (R05645, EC 5.3.1.28). Catalysed by D-sedoheptulose 7-phosphate isomerase: gmhA (HME9304_00214).
Propanoyl-CoA <=> Propenoyl-CoA. Propanoyl-CoA + Oxygen <=> Propenoyl-CoA + Hydrogen peroxide (R12356, EC 1.3.3.6). Catalysed by acyl-CoA oxidase: HME9304_02116.
3-Dehydrosphinganine <=> Sphinganine. Sphinganine + NADP+ <=> 3-Dehydrosphinganine + NADPH + H+ (R02978, EC 1.1.1.102). Catalysed by 3-dehydrosphinganine reductase: HME9304_03370.
(GalNAc)2 (GlcA)1 (LIdoA)1 (S)3 <=> (GalNAc)2 (GlcA)1 (LIdoA)1 (S)2. G13041 + H2O <=> G13042 + Sulfate (R07821, EC 3.1.6.13). Catalysed by iduronate 2-sulfatase: HME9304_00667.
D-Galacturonate <=> D-Tagaturonate (R01983, EC 5.3.1.12). Catalysed by glucuronate isomerase: uxaC.
L-Serine <=> Pyruvate. L-Serine <=> Pyruvate + Ammonia (R00220, EC 4.3.1.17, 4.3.1.19). Catalysed by L-serine dehydratase: sdaA (HME9304_03347); threonine dehydratase: HME9304_03292.
3-Aminopropanal <=> beta-Alanine. 3-Aminopropanal + NAD+ + H2O <=> beta-Alanine + NADH + H+ (R00904, EC 1.2.1.3). Catalysed by aldehyde dehydrogenase (NAD+): feaB.
8-Amino-7-(carboxyamino)nonanoate <=> Dethiobiotin. 8-Amino-7-(carboxyamino)nonanoate + ATP <=> Dethiobiotin + ADP + Orthophosphate (R12934, EC 6.3.3.3). Catalysed by dethiobiotin synthetase: bioD.
L-Histidine <=> Hercynine. L-Histidine + 3 S-Adenosyl-L-methionine + H+ <=> Hercynine + 3 S-Adenosyl-L-homocysteine (R01169, EC 2.1.1.44). Catalysed by L-histidine Nalpha-methyltransferase: egtD (HME9304_02218).
Decaprenol phosphate + UDP-N-acetyl-D-glucosamine <=> GlcNAc-pyrophosphoryldecaprenol. UDP-N-acetyl-D-glucosamine + Decaprenol phosphate <=> UMP + GlcNAc-pyrophosphoryldecaprenol (R12075, EC 2.7.8.35). Catalysed by UDP-GlcNAc:undecaprenyl-phosphate/decaprenyl-phosphate GlcNAc-1-phosphate transferase: wecA (HME9304_01555).
N4-Acetylaminobutanal <=> 4-Acetamidobutanoate. N4-Acetylaminobutanal + NAD+ + H2O <=> 4-Acetamidobutanoate + NADH + H+ (R05050, EC 1.2.1.3). Catalysed by aldehyde dehydrogenase (NAD+): feaB.
5-Hydroxy-L-tryptophan <=> Serotonin. 5-Hydroxy-L-tryptophan <=> Serotonin + CO2 (R02701, EC 4.1.1.28). Catalysed by aromatic-L-amino-acid/L-tryptophan decarboxylase: HME9304_02265.
(S)-Malate <=> Pyruvate + CO2. (S)-Malate + NADP+ <=> Pyruvate + CO2 + NADPH + H+ (R00216, EC 1.1.1.40). Catalysed by malate dehydrogenase (oxaloacetate-decarboxylating)(NADP+): maeB (HME9304_02123).
1-Acyl-sn-glycerol 3-phosphate <=> Phosphatidate. Phosphatidate + CoA <=> 1-Acyl-sn-glycerol 3-phosphate + Acyl-CoA (R02241, EC 2.3.1.51). Catalysed by 1-acyl-sn-glycerol-3-phosphate acyltransferase: plsC (HME9304_01598), HME9304_01697.
Sedoheptulose 7-phosphate <=> D-glycero-alpha-D-manno-Heptose 7-phosphate (R09769, EC 5.3.1.28). Catalysed by D-sedoheptulose 7-phosphate isomerase: gmhA.
Canthaxanthin <=> Phoenicoxanthin. Canthaxanthin + 2 Reduced ferredoxin + H+ + Oxygen <=> Phoenicoxanthin + 2 Oxidized ferredoxin + H2O (R07568, EC 1.14.15.24). Catalysed by beta-carotene 3-hydroxylase: crtZ.
Phoenicoxanthin <=> Astaxanthin. Phoenicoxanthin + 2 Reduced ferredoxin + H+ + Oxygen <=> Astaxanthin + 2 Oxidized ferredoxin + H2O (R07572, EC 1.14.15.24). Catalysed by beta-carotene 3-hydroxylase: crtZ.
1,6-Anhydro-N-acetyl-beta-muramate <=> N-Acetylmuramic acid 6-phosphate. ATP + 1,6-Anhydro-N-acetyl-beta-muramate + H2O <=> ADP + N-Acetylmuramic acid 6-phosphate (R12755, EC 2.7.1.170). Catalysed by anhydro-N-acetylmuramic acid kinase: anmK (HME9304_00290).
Prephenate <=> 3-(4-Hydroxyphenyl)pyruvate. Prephenate + NAD+ <=> 3-(4-Hydroxyphenyl)pyruvate + CO2 + NADH + H+ (R01728, EC 1.3.1.12). Catalysed by prephenate dehydrogenase: HME9304_02271.
alpha-D-Glucose 6-phosphate <=> D-Glucose 1-phosphate. D-Glucose 1-phosphate <=> alpha-D-Glucose 6-phosphate (R00959, EC 5.4.2.2). Catalysed by phosphoglucomutase: HME9304_00087.
L-Ornithine <=> D-Ornithine (R00672, EC 5.1.1.12). Catalysed by ornithine racemase: HME9304_00729.
L-Arogenate <=> L-Phenylalanine. L-Arogenate <=> L-Phenylalanine + H2O + CO2 (R00691, EC 4.2.1.51). Catalysed by prephenate dehydratase: HME9304_02269.
L-Glutamate 5-semialdehyde <=> L-Glutamate. L-Glutamate 5-semialdehyde + NADP+ + H2O <=> L-Glutamate + NADPH + H+ (R13148, EC 1.2.1.88). Catalysed by 1-pyrroline-5-carboxylate dehydrogenase: HME9304_02354.
gamma-L-Glutamyl-L-cysteine <=> Glutathione. ATP + gamma-L-Glutamyl-L-cysteine + Glycine <=> ADP + Orthophosphate + Glutathione (R00497, EC 6.3.2.3). Catalysed by glutathione synthase: gshB (HME9304_03236).
D-Glucose 1-phosphate <=> D-Glucose 6-phosphate (R08639, EC 5.4.2.2). Catalysed by phosphoglucomutase: HME9304_00087.
2-Methyl-6-solanyl-1,4-benzoquinol <=> Plastoquinol-9. S-Adenosyl-L-methionine + 2-Methyl-6-solanyl-1,4-benzoquinol <=> S-Adenosyl-L-homocysteine + Plastoquinol-9 (R10709, EC 2.1.1.295). Catalysed by MPBQ/MSBQ methyltransferase: HME9304_00844.
Hexadecanoic acid <=> Palmitoyl-CoA. ATP + Hexadecanoic acid + CoA <=> AMP + Palmitoyl-CoA + Diphosphate (R01280, EC 6.2.1.3). Catalysed by long-chain-fatty-acid---CoA ligase: acsL (HME9304_00100).
D-Ribose 5-phosphate <=> 5-Phospho-alpha-D-ribose 1-diphosphate. ATP + D-Ribose 5-phosphate <=> AMP + 5-Phospho-alpha-D-ribose 1-diphosphate (R01049, EC 2.7.6.1). Catalysed by ribose-phosphate pyrophosphokinase: prpS (HME9304_01918).
2-Oxoadipate <=> Glutaryl-CoA. 2-Oxoadipate + CoA + NAD+ <=> Glutaryl-CoA + CO2 + NADH + H+ (R01933, EC 1.2.1.-). Catalysed by dihydrolipoyl dehydrogenase: HME9304_02676, pdhD; 2-oxoglutarate dehydrogenase E2 component (dihydrolipoamide succinyltransferase): dlsT, HME9304_02525.
Malonyl-[acyl-carrier protein] + Hexadecanoyl-[acp] <=> 3-Oxostearoyl-[acp]. Hexadecanoyl-[acp] + Malonyl-[acyl-carrier protein] <=> 3-Oxostearoyl-[acp] + Acyl-carrier protein + CO2 (R07762, EC 2.3.1.179). Catalysed by 3-oxoacyl-[acyl-carrier-protein] synthase II: HME9304_01349, fabB.
3-Oxostearoyl-[acp] <=> (3R)-3-Hydroxyoctadecanoyl-[acyl-carrier protein]. 3-Oxostearoyl-[acp] + NADPH + H+ <=> (3R)-3-Hydroxyoctadecanoyl-[acyl-carrier protein] + NADP+ (R07763, EC 1.1.1.100). Catalysed by 3-oxoacyl-[acyl-carrier protein] reductase: HME9304_00828, HME9304_01759, HME9304_03070.
(3R)-3-Hydroxyoctadecanoyl-[acyl-carrier protein] <=> (2E)-Octadecenoyl-[acp]. (3R)-3-Hydroxyoctadecanoyl-[acyl-carrier protein] <=> (2E)-Octadecenoyl-[acp] + H2O (R07764, EC 2.3.1.-, 4.2.1.-). Catalysed by 3-hydroxyacyl-[acyl-carrier-protein] dehydratase: fabZ.
(2E)-Octadecenoyl-[acp] <=> Octadecanoyl-[acyl-carrier protein]. (2E)-Octadecenoyl-[acp] + NADH + H+ <=> Octadecanoyl-[acyl-carrier protein] + NAD+ (R07765, EC 1.3.1.9). Catalysed by enoyl-[acyl-carrier protein] reductase I: HME9304_03404; enoyl-[acyl-carrier protein] reductase II: fabK.
Links beta-Carotene and Zeaxanthin. beta-Carotene + 4 Reduced ferredoxin + 2 H+ + 2 Oxygen <=> Zeaxanthin + 4 Oxidized ferredoxin + 2 H2O (R09747, EC 1.14.15.24). Catalysed by beta-carotene 3-hydroxylase: crtZ.
CoA <=> Acyl-carrier protein. CoA + Apo-[acyl-carrier protein] <=> Adenosine 3',5'-bisphosphate + Acyl-carrier protein (R01625, EC 2.7.8.-). Catalysed by 4'-phosphopantetheinyl transferase: HME9304_01167.
Acyl-carrier protein <=> Pantetheine 4'-phosphate. Acyl-carrier protein + H2O <=> Pantetheine 4'-phosphate + Apo-[acyl-carrier protein] (R01623, EC 3.1.4.14). Catalysed by acyl carrier protein phosphodiesterase: acpH (HME9304_03248).
Hexadecanoyl-[acp] <=> Hexadecenoyl-[acyl-carrier protein]. Hexadecanoyl-[acp] + 2 Reduced ferredoxin + Oxygen + 2 H+ <=> Hexadecenoyl-[acyl-carrier protein] + 2 Oxidized ferredoxin + 2 H2O (R08161, EC 1.14.19.2). Catalysed by acyl-[acyl-carrier protein] desaturase: HME9304_01314.
Acetoacetyl-CoA <=> Acetoacetate. Succinyl-CoA + Acetoacetate <=> Succinate + Acetoacetyl-CoA (R00410, EC 2.8.3.5). Catalysed by 3-oxoacid CoA-transferase subunit A: pcaI (HME9304_01609); 3-oxoacid CoA-transferase subunit B: scoB (HME9304_01611).
Acetoacetyl-CoA <=> (S)-3-Hydroxybutanoyl-CoA. (S)-3-Hydroxybutanoyl-CoA + NADP+ <=> Acetoacetyl-CoA + NADPH + H+ (R01976, EC 1.1.1.157). Catalysed by 3-hydroxybutyryl-CoA dehydrogenase: paaH.
3-Oxopropanoate <=> beta-Alanine. beta-Alanine + 2-Oxoglutarate <=> 3-Oxopropanoate + L-Glutamate (R00908, EC 2.6.1.19). Catalysed by 4-aminobutyrate aminotransferase: puuE.
Propanoyl-CoA <=> 2-Methylacetoacetyl-CoA. Propanoyl-CoA + Acetyl-CoA <=> CoA + 2-Methylacetoacetyl-CoA (R00927, EC 2.3.1.16). Catalysed by acetyl-CoA acyltransferase: fadA.
L-Glutamate <=> L-Glutamine. L-Glutamine + H2O <=> L-Glutamate + Ammonia (R00256, EC 3.5.1.2, 6.3.5.5). Catalysed by glutaminase: glsA (HME9304_02758); carbamoyl-phosphate synthase large subunit: carB; carbamoyl-phosphate synthase small subunit: carA.
2-Oxoglutaramate <=> 2-Oxoglutarate. 2-Oxoglutaramate + H2O <=> 2-Oxoglutarate + Ammonia (R00269, EC 3.5.1.3). Catalysed by omega-amidase: HME9304_01248.
L-Glutamate <=> D-Glutamate (R00260, EC 5.1.1.3). Catalysed by glutamate racemase: murI (HME9304_02212).
2-Oxoglutarate <=> L-Glutamate. 2 L-Glutamate + NADP+ <=> L-Glutamine + 2-Oxoglutarate + NADPH + H+ (R00114, EC 1.4.1.13). Catalysed by glutamate synthase (NADPH) large chain: HME9304_00886; glutamate synthase (NADPH) small chain: gltD.
L-Glutamate <=> (S)-1-Pyrroline-5-carboxylate. (S)-1-Pyrroline-5-carboxylate + NAD+ + 2 H2O <=> L-Glutamate + NADH + H+ (R00707, EC 1.2.1.88). Catalysed by 1-pyrroline-5-carboxylate dehydrogenase: HME9304_02354.
(4R)-4-Hydroxy-2-oxoglutarate <=> L-erythro-4-Hydroxyglutamate. L-erythro-4-Hydroxyglutamate + 2-Oxoglutarate <=> (4R)-4-Hydroxy-2-oxoglutarate + L-Glutamate (R05052, EC 2.6.1.1). Catalysed by aspartate aminotransferase: aspB, HME9304_02410.
L-erythro-4-Hydroxyglutamate <=> L-1-Pyrroline-3-hydroxy-5-carboxylate. L-1-Pyrroline-3-hydroxy-5-carboxylate + NAD+ + 2 H2O <=> L-erythro-4-Hydroxyglutamate + NADH + H+ (R04444, EC 1.2.1.88). Catalysed by 1-pyrroline-5-carboxylate dehydrogenase: HME9304_02354.
L-erythro-4-Hydroxyglutamate <=> L-1-Pyrroline-3-hydroxy-5-carboxylate. L-1-Pyrroline-3-hydroxy-5-carboxylate + NADP+ + 2 H2O <=> L-erythro-4-Hydroxyglutamate + NADPH + H+ (R04445, EC 1.2.1.88). Catalysed by 1-pyrroline-5-carboxylate dehydrogenase: HME9304_02354.
L-erythro-4-Hydroxyglutamate <=> L-4-Hydroxyglutamate semialdehyde. L-erythro-4-Hydroxyglutamate + NADH + H+ <=> L-4-Hydroxyglutamate semialdehyde + NAD+ + H2O (R05051, EC 1.2.1.88). Catalysed by 1-pyrroline-5-carboxylate dehydrogenase: HME9304_02354.
Hydroxypyruvate <=> 2-Hydroxy-3-oxopropanoate (R01394, EC 5.3.1.22). Catalysed by hydroxypyruvate isomerase: HME9304_02637.
Glycine <=> L-2-Amino-3-oxobutanoic acid. Acetyl-CoA + Glycine <=> CoA + L-2-Amino-3-oxobutanoic acid (R00371, EC 2.3.1.29). Catalysed by glycine C-acetyltransferase: HME9304_01357, HME9304_02986.
Glycine <=> L-Threonine. L-Threonine <=> Glycine + Acetaldehyde (R00751, EC 4.1.2.48). Catalysed by threonine aldolase: ltaE (HME9304_02982).
alpha-Aminopropiononitrile <=> Alanine. alpha-Aminopropiononitrile + 2 H2O <=> Alanine + Ammonia (R03542, EC 3.5.5.1). Catalysed by nitrilase: HME9304_01046.
gamma-Amino-gamma-cyanobutanoate <=> Glutamate. gamma-Amino-gamma-cyanobutanoate + 2 H2O <=> Glutamate + Ammonia (R01887, EC 3.5.5.1). Catalysed by nitrilase: HME9304_01046.
L-Aspartate <=> D-Aspartate (R00491, EC 5.1.1.13). Catalysed by aspartate racemase: HME9304_01278.
Pyruvate <=> (S)-Lactate. (S)-Lactate + 2 Ferricytochrome c <=> Pyruvate + 2 Ferrocytochrome c + 2 H+ (R00196, EC 1.1.2.3). Catalysed by L-lactate dehydrogenase (cytochrome): lldD (HME9304_00212), HME9304_00703.
Acetate <=> Acetyl adenylate. ATP + Acetate <=> Diphosphate + Acetyl adenylate (R00316, EC 6.2.1.1). Catalysed by acetyl-CoA synthetase: acsS.
Acetyl adenylate <=> Acetyl-CoA. Acetyl adenylate + CoA <=> AMP + Acetyl-CoA (R00236, EC 6.2.1.1). Catalysed by acetyl-CoA synthetase: acsS.
Acetaldehyde <=> Acetate. Acetaldehyde + NAD+ + H2O <=> Acetate + NADH + H+ (R00710, EC 1.2.1.3). Catalysed by aldehyde dehydrogenase (NAD+): feaB.
alpha-D-Ribose 1,2-cyclic phosphate 5-phosphate <=> D-Ribose 1,5-bisphosphate. alpha-D-Ribose 1,2-cyclic phosphate 5-phosphate + H2O <=> D-Ribose 1,5-bisphosphate (R10205, EC 3.1.4.55). Catalysed by phosphoribosyl 1,2-cyclic phosphate phosphodiesterase: phnP (HME9304_03005).
Pyruvate <=> Acetyl-CoA. Pyruvate + CoA + NAD+ <=> Acetyl-CoA + CO2 + NADH + H+ (R00209, EC 1.2.1.104). Catalysed by pyruvate dehydrogenase E1 component subunit alpha: pdhA (HME9304_00862); pyruvate dehydrogenase E1 component subunit beta: pdhB (HME9304_02233); dihydrolipoyl dehydrogenase: HME9304_02676, pdhD; pyruvate dehydrogenase E2 component (dihydrolipoyllysine-residue acetyltransferase): dlaT (HME9304_00861).
Pyruvate <=> L-Cysteine. L-Cysteine + H2O <=> Hydrogen sulfide + Pyruvate + Ammonia (R00782, EC 4.4.1.1, 4.4.1.13). Catalysed by cystathionine gamma-lyase: metC; cysteine-S-conjugate beta-lyase: HME9304_02940.
L-Cystine <=> Thiocysteine. L-Cystine + H2O <=> Pyruvate + Ammonia + Thiocysteine (R02408, EC 4.4.1.1, 4.4.1.13). Catalysed by cystathionine gamma-lyase: metC; cysteine-S-conjugate beta-lyase: HME9304_02940.
L-Cysteate <=> 3-Sulfopyruvate. L-Cysteate + 2-Oxoglutarate <=> 3-Sulfopyruvate + L-Glutamate (R02433, EC 2.6.1.1). Catalysed by aspartate aminotransferase: aspB, HME9304_02410.
D-Alanine <=> D-Alanyl-D-alanine. ATP + 2 D-Alanine <=> ADP + Orthophosphate + D-Alanyl-D-alanine (R01150, EC 6.3.2.4). Catalysed by D-alanine-D-alanine ligase: HME9304_02436.
Pyruvate <=> Acetate. Pyruvate + Ubiquinone + H2O <=> Acetate + Ubiquinol + CO2 (R03145, EC 1.2.5.1). Catalysed by pyruvate dehydrogenase (quinone): ipdC (HME9304_00174).
3-Sulfinylpyruvate <=> 3-Sulfino-L-alanine. 3-Sulfino-L-alanine + 2-Oxoglutarate <=> 3-Sulfinylpyruvate + L-Glutamate (R02619, EC 2.6.1.1). Catalysed by aspartate aminotransferase: aspB, HME9304_02410.
L-Cysteine + [Enzyme]-cysteine <=> [Enzyme]-S-sulfanylcysteine. [Enzyme]-cysteine + L-Cysteine <=> [Enzyme]-S-sulfanylcysteine + L-Alanine (R07460, EC 2.8.1.7). Catalysed by cysteine desulfurase: iscS (HME9304_00347).
Mercaptopyruvate <=> L-Cysteine. L-Cysteine + 2-Oxoglutarate <=> Mercaptopyruvate + Glutamate (R00896, EC 2.6.1.1). Catalysed by aspartate aminotransferase: aspB, HME9304_02410.
Phosphoenolpyruvate <=> Pyruvate. Nucleoside triphosphate + Pyruvate <=> NDP + Phosphoenolpyruvate (R02320, EC 2.7.1.40). Catalysed by pyruvate kinase: HME9304_01014, HME9304_01346.
Glycine + Glyoxylate <=> D-erythro-3-Hydroxyaspartate. D-erythro-3-Hydroxyaspartate <=> Glycine + Glyoxylate (R09718, EC 4.1.3.41). Catalysed by 3-hydroxy-D-aspartate aldolase: dsdA (HME9304_01170).
2-Oxoglutarate <=> Succinyl-CoA. 2-Oxoglutarate + CoA + NAD+ <=> Succinyl-CoA + CO2 + NADH + H+ (R08549, EC 1.2.1.105). Catalysed by 2-oxoglutarate dehydrogenase E1 component: ogdH; dihydrolipoyl dehydrogenase: HME9304_02676, pdhD; 2-oxoglutarate dehydrogenase E2 component (dihydrolipoamide succinyltransferase): dlsT, HME9304_02525.
D-Glutamate <=> D-Glutamine. D-Glutamine + H2O <=> D-Glutamate + Ammonia (R01579, EC 3.5.1.2). Catalysed by glutaminase: glsA.
2-Hydroxy-2,4-pentadienoate <=> 2-Hydroxy-6-oxonona-2,4-diene-1,9-dioate. 2-Hydroxy-2,4-pentadienoate + Succinate <=> 2-Hydroxy-6-oxonona-2,4-diene-1,9-dioate + H2O (R02603, EC 3.7.1.14). Catalysed by 2-hydroxy-6-oxonona-2,4-dienedioate hydrolase: dmpD.
(S)-Methylmalonate semialdehyde <=> Methylmalonate. (S)-Methylmalonate semialdehyde + NAD+ + H2O <=> Methylmalonate + NADH + H+ (R03869, EC 1.2.1.3). Catalysed by aldehyde dehydrogenase (NAD+): feaB.
(9Z,12Z,15Z)-Octadecatrienoic acid <=> Phosphatidylcholine. Phosphatidylcholine + H2O <=> 1-Acyl-sn-glycero-3-phosphocholine + (9Z,12Z,15Z)-Octadecatrienoic acid (R07859, EC 3.1.1.4). Catalysed by phospholipase A1/A2: pldA (HME9304_01389).
(9Z,12Z,15Z)-Octadecatrienoic acid <=> Phosphatidylcholine. Phosphatidylcholine + H2O <=> 2-Acyl-sn-glycero-3-phosphocholine + (9Z,12Z,15Z)-Octadecatrienoic acid (R07860, EC 3.1.1.32). Catalysed by phospholipase A1/A2: pldA.
D-Phenylalanine <=> Phenylpyruvate. D-Phenylalanine + H2O + Quinone <=> Phenylpyruvate + Ammonia + Hydroquinone (R01374, EC 1.4.5.1). Catalysed by D-amino-acid dehydrogenase: dadA (HME9304_02947).
Phenylpyruvate <=> 2-Hydroxyphenylacetate. Phenylpyruvate + Oxygen <=> 2-Hydroxyphenylacetate + CO2 (R01372, EC 1.13.11.27). Catalysed by 4-hydroxyphenylpyruvate dioxygenase: hppD.
2-Phenylacetamide <=> Phenylacetic acid. 2-Phenylacetamide + H2O <=> Phenylacetic acid + Ammonia (R02540, EC 3.5.1.4). Catalysed by amidase: amiE (HME9304_02536).
L-Phenylalanine <=> 2-Phenylacetamide. L-Phenylalanine + Oxygen <=> 2-Phenylacetamide + CO2 (R00698, EC 1.11.1.21). Catalysed by catalase-peroxidase: katG (HME9304_01250).
L-Phenylalanine <=> Phenethylamine. L-Phenylalanine <=> Phenethylamine + CO2 (R00699, EC 4.1.1.28). Catalysed by aromatic-L-amino-acid/L-tryptophan decarboxylase: HME9304_02265.
L-Phenylalanine <=> L-Tyrosine. Tetrahydrobiopterin + L-Phenylalanine + Oxygen <=> Dihydrobiopterin + L-Tyrosine + H2O (R01795, EC 1.14.16.1). Catalysed by phenylalanine-4-hydroxylase: phhA (HME9304_00933).
L-Tyrosine + 3,4-Dihydroxy-L-phenylalanine <=> Dopaquinone. 3,4-Dihydroxy-L-phenylalanine + L-Tyrosine + Oxygen <=> Dopaquinone + 3,4-Dihydroxy-L-phenylalanine + H2O (R02078, EC 1.14.18.1). Catalysed by tyrosinase: HME9304_02823.
